One subsystem of SRR9220057.asm1 (Gibbons-Lab/2021_microbiome_course_data), a genome-scale metabolic model of an organism or community that the file does not name: 8 reactions and 8 genes.
The model file names no subsystems; reactions are grouped by the subsystem or pathway that their identifiers have in BiGG, VMH, KEGG or MetaCyc, so a group may be only a fragment of its pathway.

reaction | equation | compartment | EC | gene rule | PMID
Benzyl alcohol dehydrogenase | Benzyl alcohol + Nicotinamide adenine dinucleotide ⇌ Benzaldehyde + H+ + Nicotinamide adenine dinucleotide - reduced | cytosol | 1.1.1.1, 1.1.1.21, 1.1.1.90 | k141_1536_32 | -
Benzaldehyde dehydrogenase | Benzaldehyde + H2O + Nicotinamide adenine dinucleotide ⇌ Benzoate + 2 H+ + Nicotinamide adenine dinucleotide - reduced | cytosol | 1.2.1.28, 1.2.1.29 | k141_710_5 | -
Benzylsuccinate synthase | Fumarate + Toluene ⇌ Benzylsuccinate | cytosol | 4.1.99.11 | k141_1496_15 and k141_627_3 | -
Benzylsuccinate CoA-transferase | Benzylsuccinate + Succinyl-CoA ⇌ Benzylsuccinyl-CoA + Succinate | cytosol | 2.8.3.15 | k141_1745_5 | -
Benzylsuccinyl-CoA dehydrogenase | Benzylsuccinyl-CoA + Flavin adenine dinucleotide oxidized ⇌ Flavin adenine dinucleotide reduced + E-Phenylitaconyl-CoA | cytosol | - | - | -
Phenylitaconyl-CoA hydratase | H2O + E-Phenylitaconyl-CoA ⇌ (Hydroxymethylphenyl)succinyl-CoA | cytosol | 4.2.1.- | k141_102_75 | -
2-[hydroxy(phenyl)methyl]-succinyl-CoA dehydrogenase | (Hydroxymethylphenyl)succinyl-CoA + Nicotinamide adenine dinucleotide ⇌ H+ + Nicotinamide adenine dinucleotide - reduced + O-Succinylbenzoyl-CoA | cytosol | - | k141_710_121 | -
4-hydroxybenzaldehyde dehydrogenase | 4-Hydroxybenzaldehyde + H2O + Nicotinamide adenine dinucleotide ⇌ 4-Hydroxybenzoate + 2 H+ + Nicotinamide adenine dinucleotide - reduced | cytosol | 1.2.1.28, 1.2.1.64 | k141_710_5 or k141_998_2 | -

Subsystem: Aromatic Compound degradation